Shewanella_baltica_S15_bc12_testmultiplegenomes (TheMEMOLab/SalmonMicrobialGenomeAtlas_SMGA): Vitamin B12 metabolism
Organism: Shewanella baltica
17 reactions and 12 genes.

1. Cobinamide adenyltransferase, EC 2.5.1.17
   ATP + Cobinamide + H+ <=> Adenosyl cobinamide + triphosphate(5-)  (cytosol)
   Genes: Shewanella_baltica_S15_bc12__testmultiplegenomes.RAST.CDS.3532 or Shewanella_baltica_S15_bc12__testmultiplegenomes.RAST.CDS.3532

2. Adenosyl cobinamide kinase, EC 2.7.1.156
   Adenosyl cobinamide + ATP => Adenosyl cobinamide phosphate + ADP + H+  (cytosol)
   Genes: Shewanella_baltica_S15_bc12__testmultiplegenomes.RAST.CDS.3534

3. Adenosyl cobinamide phosphate guanyltransferase, EC 2.7.7.62
   Adenosyl cobinamide phosphate + GTP + H+ => Adenosine-GDP-cobinamide + Diphosphate  (cytosol)
   Genes: Shewanella_baltica_S15_bc12__testmultiplegenomes.RAST.CDS.3534

4. Adenosylcobalamin 5-phosphate synthase, EC 2.7.8.26
   Adenosine-GDP-cobinamide + N1-(alpha-D-ribosyl)-5,6-dimethylbenzimidazole => Adenosylcobalamin + GMP + H+  (cytosol)
   Genes: Shewanella_baltica_S15_bc12__testmultiplegenomes.RAST.CDS.3535

5. cob(I)alamin adenosyltransferase, EC 2.5.1.17
   ATP + Cob(I)alamin + H+ <=> Adenosylcobalamin + triphosphate(5-)  (cytosol)
   Genes: Shewanella_baltica_S15_bc12__testmultiplegenomes.RAST.CDS.3532

6. Adenosyl cobinamide kinase (GTP)
   Adenosyl cobinamide + GTP => Adenosyl cobinamide phosphate + GDP + H+  (cytosol)
   Genes: Shewanella_baltica_S15_bc12__testmultiplegenomes.RAST.CDS.3534

7. Oxygen Independent coproporphyrinogen-III oxidase, EC 1.3.98.3, 1.3.99.22
   2 S-Adenosyl-L-methionine + Coproporphyrinogen III => 2 CO2 + 2 5-Deoxyadenosine + 2 L-methionine + Protoporphyrinogen IX  (cytosol)
   Genes: Shewanella_baltica_S15_bc12__testmultiplegenomes.RAST.CDS.4691

8. protoporphyrinogen oxidase (anaerobic), EC 1.3.3.4
   3 Fumarate + Protoporphyrinogen IX => Protoporphyrin + 3 Succinate  (cytosol)
   Genes: Shewanella_baltica_S15_bc12__testmultiplegenomes.RAST.CDS.3577 or Shewanella_baltica_S15_bc12__testmultiplegenomes.RAST.CDS.23 or Shewanella_baltica_S15_bc12__testmultiplegenomes.RAST.CDS.25

9. cob(I)yrinic acid a,c-diamide adenosyltransferase, EC 2.5.1.17
   ATP + Cob(I)yrinate a,c diamide + H+ => Adenosyl cobyrinate diamide + triphosphate(5-)  (cytosol)
   Genes: Shewanella_baltica_S15_bc12__testmultiplegenomes.RAST.CDS.3532

10. adenosylcobyric acid synthase (glutamine-hydrolysing), EC 6.3.5.10
   Adenosyl cobyrinate diamide + 4 ATP + 4 L-glutamine + 4 H2O => adenosyl-cobyric acid + 4 ADP + 4 L-glutamate + 4 H+ + 4 phosphate  (cytosol)
   Genes: Shewanella_baltica_S15_bc12__testmultiplegenomes.RAST.CDS.3533

11. adenosylcobinamide-phosphate synthase, EC 6.3.1.10
   adenosyl-cobyric acid + 1-Aminopropan-2-ol + ATP => Adenosyl cobinamide + ADP + H+ + phosphate  (cytosol)
   Genes: Shewanella_baltica_S15_bc12__testmultiplegenomes.RAST.CDS.1213

12. adenosylcobinamide-phosphate synthase, EC 6.3.1.10
   adenosyl-cobyric acid + D-1-Aminopropan-2-ol O-phosphate + ATP => Adenosyl cobinamide phosphate + ADP + H+ + phosphate  (cytosol)
   Genes: Shewanella_baltica_S15_bc12__testmultiplegenomes.RAST.CDS.1213

13. alpha-ribazole 5-phosphate phosphatase, EC 3.1.3.73
   N1-(5-Phospho-alpha-D-ribosyl)-5,6-dimethylbenzimidazole + H2O => phosphate + N1-(alpha-D-ribosyl)-5,6-dimethylbenzimidazole  (cytosol)
   Genes: Shewanella_baltica_S15_bc12__testmultiplegenomes.RAST.CDS.3540

14. S adenosyl L methionine uroporphyrinogen III C methyltransferase
   S-Adenosyl-L-methionine + Uroporphyrinogen III <=> S-Adenosyl-L-homocysteine + H+ + Precorrin 1  (cytosol)
   Genes: Shewanella_baltica_S15_bc12__testmultiplegenomes.RAST.CDS.3590

15. S adenosyl L methionine precorrin 1 C methyltransferase
   S-Adenosyl-L-methionine + Precorrin 1 <=> S-Adenosyl-L-homocysteine + dihydrosirohydrochlorin  (cytosol)
   Genes: Shewanella_baltica_S15_bc12__testmultiplegenomes.RAST.CDS.3590

16. sirohydrochlorin dehydrogenase (NAD), EC 1.3.1.76
   dihydrosirohydrochlorin + NAD+ => H+ + NADH + sirohydrochlorin  (cytosol)
   Genes: Shewanella_baltica_S15_bc12__testmultiplegenomes.RAST.CDS.2895

17. sirohydrochlorin ferrochelatase, EC 4.99.1.4
   Fe2+ + sirohydrochlorin => 3 H+ + Siroheme  (cytosol)
   Genes: Shewanella_baltica_S15_bc12__testmultiplegenomes.RAST.CDS.2895